Cardiolipin Biosynthesis CL(16:0/16:0/16:1(9Z)/18:2(9Z,11Z)) (SMP0205902)

Organism: Homo sapiens
Category: Metabolic

Summary
Cardiolipin (CL) is an important component of the inner mitochondrial membrane where it constitutes about 20% of the total lipid composition. It is essential for the optimal function of numerous enzymes that are involved in mitochondrial energy metabolism (Wikipedia). Cardiolipin biosynthesis occurs mainly in the mitochondria, but there also exists an alternative synthesis route for CDP-diacylglycerol that takes place in the endoplasmic reticulum. This second route may supplement this pathway. All membrane-localized enzymes are coloured dark green in the image. First, dihydroxyacetone phosphate (or glycerone phosphate) from glycolysis is used by the cytosolic enzyme glycerol-3-phosphate dehydrogenase [NAD(+)] to synthesize sn-glycerol 3-phosphate. Second, the mitochondrial outer membrane enzyme glycerol-3-phosphate acyltransferase esterifies an acyl-group to the sn-1 position of sn-glycerol 3-phosphate to form 1-acyl-sn-glycerol 3-phosphate (lysophosphatidic acid or LPA). Third, the enzyme 1-acyl-sn-glycerol-3-phosphate acyltransferase converts LPA into phosphatidic acid (PA or 1,2-diacyl-sn-glycerol 3-phosphate) by esterifying an acyl-group to the sn-2 position of the glycerol backbone. PA is then transferred to the inner mitochondrial membrane to continue cardiolipin synthesis. Fourth, magnesium-dependent phosphatidate cytidylyltransferase catalyzes the conversion of PA into CDP-diacylglycerol. Fifth, CDP-diacylglycerol--glycerol-3-phosphate 3-phosphatidyltransferase synthesizes phosphatidylglycerophosphate (PGP). Sixth, phosphatidylglycerophosphatase and protein-tyrosine phosphatase dephosphorylates PGP to form phosphatidylglycerol (PG). Last, cardiolipin synthase catalyzes the synthesis of cardiolipin by transferring a phosphatidyl group from a second CDP-diacylglycerol to PG. It requires a divalent metal cation cofactor.

References
PMID 16678169, PMID 21173190, PMID 22409430, PMID 18238778, PMID 16460752, PMID 24549054, PMID 7772607, PMID 14702039, PMID 17974005